Pathway: Phenylalanine metabolism - Staphylococcus aureus subsp. aureus SA957 (CA-MRSA)
KEGG pathway sauu00360
Organism: Staphylococcus aureus subsp. aureus SA957 (CA-MRSA) (Prokaryotes > Bacteria > Bacilli > Staphylococcus)
Derived from the reference map by orthology, which does not show that the pathway is active here.
Class: Metabolism > Amino acid metabolism

Reactions:
Phenylpyruvate <=> L-Phenylalanine. L-Phenylalanine + 2-Oxoglutarate <=> Phenylpyruvate + L-Glutamate (R00694, EC 2.6.1.9). Catalysed by histidinol-phosphate aminotransferase: SA957_0679, hisC (SA957_2519).
D-Phenylalanine <=> Phenylpyruvate. D-Phenylalanine + 2-Oxoglutarate <=> Phenylpyruvate + D-Glutamate (R01582, EC 2.6.1.21). Catalysed by D-alanine transaminase: dat (SA957_1695).
L-Phenylalanine => Phenethylamine. L-Phenylalanine <=> Phenethylamine + CO2 (R00699, EC 4.1.1.28). Catalysed by aromatic-L-amino-acid/L-tryptophan decarboxylase: SA957_0062.
